# Cardiolipin Biosynthesis CL(11:0/11:0/16:0/19:0) (SMP0256967)

Organism: Mus musculus
Category: Metabolite Pathway / Metabolic

## Summary
Cardiolipin (CL) is an important component of the inner mitochondrial membrane where it constitutes about 20% of the total lipid composition. It is essential for the optimal function of numerous enzymes that are involved in mitochondrial energy metabolism (Wikipedia). Cardiolipin biosynthesis occurs mainly in the mitochondria, but there also exists an alternative synthesis route for CDP-diacylglycerol that takes place in the endoplasmic reticulum. This second route may supplement this pathway. All membrane-localized enzymes are coloured dark green in the image. First, dihydroxyacetone phosphate (or glycerone phosphate) from glycolysis is used by the cytosolic enzyme glycerol-3-phosphate dehydrogenase [NAD(+)] to synthesize sn-glycerol 3-phosphate. Second, the mitochondrial outer membrane enzyme glycerol-3-phosphate acyltransferase esterifies an acyl-group to the sn-1 position of sn-glycerol 3-phosphate to form 1-acyl-sn-glycerol 3-phosphate (lysophosphatidic acid or LPA). Third, the enzyme 1-acyl-sn-glycerol-3-phosphate acyltransferase converts LPA into phosphatidic acid (PA or 1,2-diacyl-sn-glycerol 3-phosphate) by esterifying an acyl-group to the sn-2 position of the glycerol backbone. PA is then transferred to the inner mitochondrial membrane to continue cardiolipin synthesis. Fourth, magnesium-dependent phosphatidate cytidylyltransferase catalyzes the conversion of PA into CDP-diacylglycerol. Fifth, CDP-diacylglycerol--glycerol-3-phosphate 3-phosphatidyltransferase synthesizes phosphatidylglycerophosphate (PGP). Sixth, phosphatidylglycerophosphatase and protein-tyrosine phosphatase dephosphorylates PGP to form phosphatidylglycerol (PG). Last, cardiolipin synthase catalyzes the synthesis of cardiolipin by transferring a phosphatidyl group from a second CDP-diacylglycerol to PG. It requires a divalent metal cation cofactor.

## References
PMID 3027100, PMID 3755721, PMID 3015943, PMID 1721057, PMID 16682971, PMID 16141072